# Cardiolipin Biosynthesis CL(a-13:0/18:0/19:0/i-20:0) (SMP0239614)

Organism: Homo sapiens
Category: Metabolite Pathway / Metabolic

## Summary
Cardiolipin (CL) is an important component of the inner mitochondrial membrane where it constitutes about 20% of the total lipid composition. It is essential for the optimal function of numerous enzymes that are involved in mitochondrial energy metabolism (Wikipedia). Cardiolipin biosynthesis occurs mainly in the mitochondria, but there also exists an alternative synthesis route for CDP-diacylglycerol that takes place in the endoplasmic reticulum. This second route may supplement this pathway. All membrane-localized enzymes are coloured dark green in the image. First, dihydroxyacetone phosphate (or glycerone phosphate) from glycolysis is used by the cytosolic enzyme glycerol-3-phosphate dehydrogenase [NAD(+)] to synthesize sn-glycerol 3-phosphate. Second, the mitochondrial outer membrane enzyme glycerol-3-phosphate acyltransferase esterifies an acyl-group to the sn-1 position of sn-glycerol 3-phosphate to form 1-acyl-sn-glycerol 3-phosphate (lysophosphatidic acid or LPA). Third, the enzyme 1-acyl-sn-glycerol-3-phosphate acyltransferase converts LPA into phosphatidic acid (PA or 1,2-diacyl-sn-glycerol 3-phosphate) by esterifying an acyl-group to the sn-2 position of the glycerol backbone. PA is then transferred to the inner mitochondrial membrane to continue cardiolipin synthesis. Fourth, magnesium-dependent phosphatidate cytidylyltransferase catalyzes the conversion of PA into CDP-diacylglycerol. Fifth, CDP-diacylglycerol--glycerol-3-phosphate 3-phosphatidyltransferase synthesizes phosphatidylglycerophosphate (PGP). Sixth, phosphatidylglycerophosphatase and protein-tyrosine phosphatase dephosphorylates PGP to form phosphatidylglycerol (PG). Last, cardiolipin synthase catalyzes the synthesis of cardiolipin by transferring a phosphatidyl group from a second CDP-diacylglycerol to PG. It requires a divalent metal cation cofactor.

## Proteins
Glycerol-3-phosphate dehydrogenase [NAD(+)], cytoplasmic (GPD1, P21695); 1-Acyl-sn-glycerol-3-phosphate acyltransferase epsilon (AGPAT5, Q9NUQ2); Phosphatidate cytidylyltransferase 2 (CDS2, O95674); CDP-diacylglycerol--glycerol-3-phosphate 3-phosphatidyltransferase, mitochondrial (PGS1, Q32NB8); Phosphatidylglycerophosphatase and protein-tyrosine phosphatase 1 (PTPMT1, Q8WUK0); Cardiolipin synthase (CRLS1, Q9UJA2); Glycerol-3-phosphate acyltransferase

## Genes in the diagram
GPAM

## Metabolites
Anteisotridecanoyl-CoA; Coenzyme A; Cytidine monophosphate; Cytidine triphosphate; Dihydroxyacetone phosphate; Glycerol 3-phosphate; Hydrogen Ion; LysoPA(a-13:0/0:0); NAD; NADH; PG(16:0/16:0); Phosphate; Pyrophosphate; Stearoyl-CoA; Water

## Reactions among these elements
1. Dihydroxyacetone phosphate + NADH => Glycerol 3-phosphate + NAD; catalysed by Glycerol-3-phosphate dehydrogenase [NAD(+)], cytoplasmic (GPD1)
2. Anteisotridecanoyl-CoA + Glycerol 3-phosphate => Coenzyme A + LysoPA(a-13:0/0:0); catalysed by Glycerol-3-phosphate acyltransferase (GPAM)

## References
PMID 21173190, PMID 22409430, PMID 16460752, PMID 24549054, PMID 7772607, PMID 14702039, PMID 17974005